Nucleotide interconversion in Clostridium sp 7 3 54FAA
Subsystem of AGORA2 Clostridium sp 7 3 54FAA, a genome-scale metabolic model of Clostridium sp 7 3 54FAA, version 2.01. It holds 48 reactions and 40 genes.

1. Adenylate Kinase (ADK1), EC 2.7.4.3
   AMP + ATP ⇌ 2 ADP  (cytosol)
   Genes: HMPREF1020_RS14330

2. Adenylate Cyclase (ADNCYC), EC 4.6.1.1
   ATP → 3,5-cyclic AMP(1-) + Diphosphate  (cytosol)
   Genes: HMPREF1020_RS17605 or HMPREF1020_RS17605

3. ADPribose Diphosphatase (ADPRDP), EC 3.6.1.13
   ADPribose + H2O → AMP + 2 H+ + alpha-D-Ribose 5-phosphate  (cytosol)
   Genes: HMPREF1020_RS03175

4. Adenylosuccinate Synthase (ADSS), EC 6.3.4.4
   L-aspartate + GTP + IMP → N6-(1,2-Dicarboxyethyl)-AMP + GDP + 2 H+ + phosphate  (cytosol)
   Genes: HMPREF1020_RS05955

5. 3, 5-Bisphosphate Nucleotidase (BPNT), EC 3.1.3.7, 3.1.3.97
   H2O + adenosine 3,5-bismonophosphate(4-) → AMP + phosphate  (cytosol)

6. ATPcytidine 5-Phosphotransferase (CYTDK1), EC 2.7.1.213, 2.7.1.48
   ATP + Cytidine → ADP + CMP + H+  (cytosol)
   Genes: HMPREF1020_RS16420

7. cytidine kinase (GTP) (CYTDK2), EC 2.7.1.213, 2.7.1.48
   Cytidine + GTP → CMP + GDP + H+  (cytosol)
   Genes: HMPREF1020_RS16420

8. ITPcytidine 5-phosphotransferase (CYTDK3), EC 2.7.4.14
   Cytidine + ITP(3-) → CMP + H+ + IDP(3-)  (cytosol)
   Genes: HMPREF1020_RS04845 or HMPREF1020_RS01760 or HMPREF1020_RS18165 or HMPREF1020_RS12300 or HMPREF1020_RS06110 or HMPREF1020_RS02230 or HMPREF1020_RS18925

9. Cytidylate Kinase (CMP) (CYTK1), EC 2.7.4.14, 2.7.4.25
   ATP + CMP ⇌ ADP + CDP  (cytosol)
   Genes: HMPREF1020_RS02230 or HMPREF1020_RS18925 or HMPREF1020_RS06110 or HMPREF1020_RS12300 or HMPREF1020_RS04845 or HMPREF1020_RS01760 or HMPREF1020_RS18165

10. Nucleoside-Diphosphate Kinase (ATP:CDP) (NDPK3), EC 2.7.4.6
   ATP + CDP ⇌ ADP + CTP  (cytosol)

11. dCTP deaminase (DCTPD2), EC 3.5.4.13
   CTP + H2O + H+ → Ammonium + UTP  (cytosol)
   Genes: HMPREF1020_RS18045

12. CTP Synthase (NH3) (CTPS1), EC 6.3.4.2
   ATP + Ammonium + UTP → ADP + CTP + 2 H+ + phosphate  (cytosol)
   Genes: HMPREF1020_RS12900

13. ribonucleoside-triphosphate reductase (CTP) (RNTR3), EC 1.17.4.2
   CTP + Reduced thioredoxin → dCTP + H2O + Oxidized thioredoxin  (cytosol)
   Genes: HMPREF1020_RS07090 or HMPREF1020_RS07125 or HMPREF1020_RS22830

14. dCTP deaminase (DCTPD), EC 3.5.4.13
   dCTP + H2O + H+ → dUTP + Ammonium  (cytosol)
   Genes: HMPREF1020_RS18045

15. Nucleoside-Diphosphate Kinase (ATP:dUDP) (NDPK6), EC 2.7.4.6
   ATP + dUDP ⇌ ADP + dUTP  (cytosol)

16. UTPcytidine 5-phosphotransferase (CYTDK4), EC 2.7.1.48
   Cytidine + UTP → CMP + H+ + UDP  (cytosol)
   Genes: HMPREF1020_RS16420

17. ribonucleoside-triphosphate reductase (UTP) (RNTR4), EC 1.17.4.2
   Reduced thioredoxin + UTP → dUTP + H2O + Oxidized thioredoxin  (cytosol)
   Genes: HMPREF1020_RS07125 or HMPREF1020_RS22830 or HMPREF1020_RS07090

18. Ribonucleoside-Diphosphate Reductase (CDP) (RNDR3), EC 1.17.4.1
   CDP + Reduced thioredoxin → dCDP + H2O + Oxidized thioredoxin  (cytosol)
   Genes: HMPREF1020_RS18480 or HMPREF1020_RS18485

19. Cytidylate Kinase (dCMP) (CYTK2), EC 2.7.4.13, 2.7.4.14, 2.7.4.25
   ATP + dCMP ⇌ ADP + dCDP  (cytosol)
   Genes: HMPREF1020_RS04845 or HMPREF1020_RS01760 or HMPREF1020_RS18165 or HMPREF1020_RS12300 or HMPREF1020_RS06110 or HMPREF1020_RS02230 or HMPREF1020_RS18925

20. Deoxyguanylate Kinase (dGMP:ATP) (DGK1), EC 2.7.4.12, 2.7.4.13, 2.7.4.8
   ATP + dGMP ⇌ ADP + dGDP  (cytosol)
   Genes: HMPREF1020_RS21350 or HMPREF1020_RS18555

21. DTMP Kinase (DTMPK), EC 2.7.4.12, 2.7.4.13, 2.7.4.9
   ATP + dTMP → ADP + dTDP  (cytosol)

22. Nucleoside-Diphosphate Kinase (ATP:dTDP) (NDPK4), EC 2.7.4.6
   ATP + dTDP ⇌ ADP + dTTP  (cytosol)

23. Deoxyuridine Phosphorylase (DURIPP), EC 2.4.2.1, 2.4.2.2, 2.4.2.3, 2.4.2.4
   Deoxyuridine + phosphate ⇌ 2-Deoxy-D-ribose 1-phosphate + uracil  (cytosol)
   Genes: (HMPREF1020_RS07155 or HMPREF1020_RS17090) or HMPREF1020_RS07570

24. IMP Dehydrogenase (IMPD), EC 1.1.1.205
   H2O + IMP + NAD+ → H+ + NADH + Xanthosine 5-phosphate  (cytosol)
   Genes: HMPREF1020_RS03105 or HMPREF1020_RS05745 or HMPREF1020_RS08450

25. GMP Synthase (GMPS2), EC 6.3.5.2
   ATP + L-glutamine + H2O + Xanthosine 5-phosphate → AMP + L-glutamate + GMP + 2 H+ + Diphosphate  (cytosol)
   Genes: HMPREF1020_RS00405 or HMPREF1020_RS16790 or HMPREF1020_RS00065 or HMPREF1020_RS23240

26. Guanylate Kinase (GMP:ATP) (GK1), EC 2.7.4.8
   ATP + GMP ⇌ ADP + GDP  (cytosol)
   Genes: HMPREF1020_RS18555 or HMPREF1020_RS21350

27. guanylate kinase (GMPdATP) (GK2), EC 2.7.4.8
   dATP + GMP ⇌ dADP + GDP  (cytosol)
   Genes: HMPREF1020_RS18555 or HMPREF1020_RS21350

28. ATP:AMP Phosphotransferase Ec:2.7.4.11 (r0345)
   ATP + dAMP(2-) ⇌ ADP + dADP  (cytosol)
   Genes: HMPREF1020_RS14330

29. 5-Nucleotidase (GMP) (NTD9), EC 3.1.3.5
   GMP + H2O → Guanosine + phosphate  (cytosol)
   Genes: HMPREF1020_RS01415

30. Guanosine ribohydrolase (GNNUC), EC 3.2.2.1
   Guanosine + H2O → Guanine + D-ribose  (cytosol)
   Genes: HMPREF1020_RS01240 or HMPREF1020_RS02500

31. 5-Nucleotidase (XMP) (NTD10), EC 3.1.3.5
   H2O + Xanthosine 5-phosphate → phosphate + xanthosine  (cytosol)
   Genes: HMPREF1020_RS01415

32. Purine-Nucleoside Phosphorylase (Xanthosine) (PUNP7), EC 2.4.2.-, 2.4.2.1
   phosphate + xanthosine ⇌ alpha-D-Ribose 1-phosphate + Xanthine  (cytosol)
   Genes: HMPREF1020_RS07155 or HMPREF1020_RS17090

33. Purine-Nucleoside Phosphorylase (Adenosine) (PUNP1), EC 2.4.2.1
   Adenosine + phosphate ⇌ Adenine + alpha-D-Ribose 1-phosphate  (cytosol)
   Genes: HMPREF1020_RS17090 or HMPREF1020_RS07155

34. adenine deaminase (ADD), EC 3.5.4.2
   Adenine + H2O + H+ → Hypoxanthine + Ammonium  (cytosol)
   Genes: HMPREF1020_RS17125

35. hypoxanthine dehydrogenase (HXAND), EC 1.17.1.4
   H2O + Hypoxanthine + NAD+ → H+ + NADH + Xanthine  (cytosol)
   Genes: HMPREF1020_RS16355 or HMPREF1020_RS16350 or (HMPREF1020_RS16345 or HMPREF1020_RS19930)

36. Xanthosine hydrolase (XTSNH), EC 3.2.2.8
   H2O + xanthosine → D-ribose + Xanthine  (cytosol)
   Genes: HMPREF1020_RS02500 or HMPREF1020_RS01240

37. Inosine hydrolase (INSH), EC 3.2.2.8
   H2O + Inosine → Hypoxanthine + D-ribose  (cytosol)
   Genes: HMPREF1020_RS01240 or HMPREF1020_RS02500

38. Nucleoside-Diphosphate Kinase (ATP:GDP) (NDPK1), EC 2.7.4.6
   ATP + GDP ⇌ ADP + GTP  (cytosol)

39. 5-Nucleotidase (dAMP) (NTD6), EC 3.1.3.5, 3.1.3.89
   dAMP(2-) + H2O → 2-deoxyadenosine + phosphate  (cytosol)
   Genes: HMPREF1020_RS01415

40. 5-Nucleotidase (AMP) (NTD7), EC 3.1.3.5
   AMP + H2O → Adenosine + phosphate  (cytosol)
   Genes: HMPREF1020_RS01415

41. 5-Nucleotidase (dGMP) (NTD8), EC 3.1.3.5, 3.1.3.89
   dGMP + H2O → Deoxyguanosine + phosphate  (cytosol)
   Genes: HMPREF1020_RS01415

42. Ribonucleoside-Diphosphate Reductase (ADP) (RNDR1), EC 1.17.4.1
   ADP + Reduced thioredoxin → dADP + H2O + Oxidized thioredoxin  (cytosol)
   Genes: HMPREF1020_RS18480 or HMPREF1020_RS18485

43. Ribonucleoside-Diphosphate Reductase (GDP) (RNDR2), EC 1.17.4.1
   GDP + Reduced thioredoxin → dGDP + H2O + Oxidized thioredoxin  (cytosol)
   Genes: HMPREF1020_RS18480 or HMPREF1020_RS18485

44. Ribonucleoside-Diphosphate Reductase (UDP) (RNDR4), EC 1.17.4.1
   Reduced thioredoxin + UDP → dUDP + H2O + Oxidized thioredoxin  (cytosol)
   Genes: HMPREF1020_RS18480 or HMPREF1020_RS18485

45. ribonucleoside-triphosphate reductase (ATP) (RNTR1), EC 1.17.4.2
   ATP + Reduced thioredoxin → dATP + H2O + Oxidized thioredoxin  (cytosol)
   Genes: HMPREF1020_RS07125 or HMPREF1020_RS22830 or HMPREF1020_RS07090

46. ribonucleoside-triphosphate reductase (GTP) (RNTR2), EC 1.17.4.2
   GTP + Reduced thioredoxin → dGTP + H2O + Oxidized thioredoxin  (cytosol)
   Genes: HMPREF1020_RS07125 or HMPREF1020_RS22830 or HMPREF1020_RS07090

47. Nucleoside triphosphate tripolyhydrolase (NTPTP1), EC 3.1.5.1
   dGTP + H2O → Deoxyguanosine + triphosphate(5-)  (cytosol)
   Genes: HMPREF1020_RS16395

48. adenylate kinase (Inorganic triphosphate) (ADK2), EC 2.7.4.3
   AMP + triphosphate(5-) ⇌ ADP + Diphosphate  (cytosol)
   Genes: HMPREF1020_RS14330

Genes: HMPREF1020_RS17125, HMPREF1020_RS14330, HMPREF1020_RS17605, HMPREF1020_RS03175, HMPREF1020_RS05955, HMPREF1020_RS12900, HMPREF1020_RS16420, HMPREF1020_RS04845, HMPREF1020_RS01760, HMPREF1020_RS18165, HMPREF1020_RS12300, HMPREF1020_RS06110, HMPREF1020_RS02230, HMPREF1020_RS18925, HMPREF1020_RS18045, HMPREF1020_RS21350, HMPREF1020_RS18555, HMPREF1020_RS07155, HMPREF1020_RS17090, HMPREF1020_RS07570, HMPREF1020_RS00405, HMPREF1020_RS16790, HMPREF1020_RS00065, HMPREF1020_RS23240, HMPREF1020_RS01240, HMPREF1020_RS02500, HMPREF1020_RS16355, HMPREF1020_RS16350, HMPREF1020_RS16345, HMPREF1020_RS19930, HMPREF1020_RS03105, HMPREF1020_RS05745, HMPREF1020_RS08450, HMPREF1020_RS01415, HMPREF1020_RS16395, HMPREF1020_RS18480, HMPREF1020_RS18485, HMPREF1020_RS07125, HMPREF1020_RS22830, HMPREF1020_RS07090